A KEGG organism pathway
Organism: Ochrobactrum sp. EEELCW01 (Prokaryotes > Bacteria > Alphaproteobacteria > Ochrobactrum)
Projected from a reference pathway through KEGG orthologs, so not all of it need apply to this organism.
Only part of this genome's gene assignments is listed here.

Reaction sequence 1:
Step 1: Acetyl-[acyl-carrier protein] + Malonyl-[acyl-carrier protein] => Acetoacetyl-[acp]. Acetyl-[acyl-carrier protein] + Malonyl-[acyl-carrier protein] <=> Acetoacetyl-[acp] + CO2 + Acyl-carrier protein (R04355, EC 2.3.1.179, 2.3.1.41). Catalysed by 3-oxoacyl-[acyl-carrier-protein] synthase I: fabB (GTN27_12515); 3-oxoacyl-[acyl-carrier-protein] synthase II: fabF (GTN27_02610).
Step 2: Acetoacetyl-[acp] <=> (3R)-3-Hydroxybutanoyl-[acyl-carrier protein]. (3R)-3-Hydroxybutanoyl-[acyl-carrier protein] + NADP+ <=> Acetoacetyl-[acp] + NADPH + H+ (R04533, EC 1.1.1.100). Catalysed by 3-oxoacyl-[acyl-carrier protein] reductase: GTN27_05595.
Step 3: (3R)-3-Hydroxybutanoyl-[acyl-carrier protein] <=> But-2-enoyl-[acyl-carrier protein]. (3R)-3-Hydroxybutanoyl-[acyl-carrier protein] <=> But-2-enoyl-[acyl-carrier protein] + H2O (R04428, EC 4.2.1.59). Catalysed by 3-hydroxyacyl-[acyl-carrier protein] dehydratase / trans-2-decenoyl-[acyl-carrier protein] isomerase: fabA (GTN27_12520); 3-hydroxyacyl-[acyl-carrier-protein] dehydratase: fabZ (GTN27_06580).
Step 4: But-2-enoyl-[acyl-carrier protein] <=> Butyryl-[acp]. Butyryl-[acp] + NAD+ <=> But-2-enoyl-[acyl-carrier protein] + NADH + H+ (R04429, EC 1.3.1.9). Catalysed by enoyl-[acyl-carrier protein] reductase I: fabI (GTN27_02420), fabI (GTN27_12510). Alternatively: Butyryl-[acp] + NADP+ <=> But-2-enoyl-[acyl-carrier protein] + NADPH + H+ (R04430, EC 1.3.1.10). Catalysed by enoyl-[acyl-carrier protein] reductase I: fabI.
Step 5: Butyryl-[acp] + Malonyl-[acyl-carrier protein] => 3-Oxohexanoyl-[acp]. Butyryl-[acp] + Malonyl-[acyl-carrier protein] <=> 3-Oxohexanoyl-[acp] + CO2 + Acyl-carrier protein (R04952, EC 2.3.1.179, 2.3.1.41). Catalysed by 3-oxoacyl-[acyl-carrier-protein] synthase I: fabB; 3-oxoacyl-[acyl-carrier-protein] synthase II: fabF.
Step 6: 3-Oxohexanoyl-[acp] <=> (3R)-3-Hydroxyhexanoyl-[acyl-carrier protein]. (3R)-3-Hydroxyhexanoyl-[acyl-carrier protein] + NADP+ <=> 3-Oxohexanoyl-[acp] + NADPH + H+ (R04953, EC 1.1.1.100). Catalysed by 3-oxoacyl-[acyl-carrier protein] reductase: GTN27_05595.
Step 7: (3R)-3-Hydroxyhexanoyl-[acyl-carrier protein] <=> trans-Hex-2-enoyl-[acp]. (3R)-3-Hydroxyhexanoyl-[acyl-carrier protein] <=> trans-Hex-2-enoyl-[acp] + H2O (R04954, EC 4.2.1.59). Catalysed by 3-hydroxyacyl-[acyl-carrier protein] dehydratase / trans-2-decenoyl-[acyl-carrier protein] isomerase: fabA; 3-hydroxyacyl-[acyl-carrier-protein] dehydratase: fabZ.
Step 8: trans-Hex-2-enoyl-[acp] <=> Hexanoyl-[acp]. Hexanoyl-[acp] + NAD+ <=> trans-Hex-2-enoyl-[acp] + NADH + H+ (R04955, EC 1.3.1.9). Catalysed by enoyl-[acyl-carrier protein] reductase I: fabI. Alternatively: Hexanoyl-[acp] + NADP+ <=> trans-Hex-2-enoyl-[acp] + NADPH + H+ (R04956, EC 1.3.1.10). Catalysed by enoyl-[acyl-carrier protein] reductase I: fabI.
Step 9: Hexanoyl-[acp] + Malonyl-[acyl-carrier protein] => 3-Oxooctanoyl-[acp]. Hexanoyl-[acp] + Malonyl-[acyl-carrier protein] <=> 3-Oxooctanoyl-[acp] + CO2 + Acyl-carrier protein (R04957, EC 2.3.1.179, 2.3.1.41). Catalysed by 3-oxoacyl-[acyl-carrier-protein] synthase I: fabB; 3-oxoacyl-[acyl-carrier-protein] synthase II: fabF.
Step 10: 3-Oxooctanoyl-[acp] <=> (3R)-3-Hydroxyoctanoyl-[acyl-carrier protein]. (3R)-3-Hydroxyoctanoyl-[acyl-carrier protein] + NADP+ <=> 3-Oxooctanoyl-[acp] + NADPH + H+ (R04536, EC 1.1.1.100). Catalysed by 3-oxoacyl-[acyl-carrier protein] reductase: GTN27_05595.
Step 11: (3R)-3-Hydroxyoctanoyl-[acyl-carrier protein] <=> trans-Oct-2-enoyl-[acp]. (3R)-3-Hydroxyoctanoyl-[acyl-carrier protein] <=> trans-Oct-2-enoyl-[acp] + H2O (R04537, EC 4.2.1.59). Catalysed by 3-hydroxyacyl-[acyl-carrier protein] dehydratase / trans-2-decenoyl-[acyl-carrier protein] isomerase: fabA; 3-hydroxyacyl-[acyl-carrier-protein] dehydratase: fabZ.
Step 12: trans-Oct-2-enoyl-[acp] <=> Octanoyl-[acp]. Octanoyl-[acp] + NAD+ <=> trans-Oct-2-enoyl-[acp] + NADH + H+ (R04958, EC 1.3.1.9). Catalysed by enoyl-[acyl-carrier protein] reductase I: fabI. Alternatively: Octanoyl-[acp] + NADP+ <=> trans-Oct-2-enoyl-[acp] + NADPH + H+ (R04959, EC 1.3.1.10). Catalysed by enoyl-[acyl-carrier protein] reductase I: fabI.
Step 13: Octanoyl-[acp] + Malonyl-[acyl-carrier protein] => 3-Oxodecanoyl-[acp]. Octanoyl-[acp] + Malonyl-[acyl-carrier protein] <=> 3-Oxodecanoyl-[acp] + CO2 + Acyl-carrier protein (R04960, EC 2.3.1.179, 2.3.1.41). Catalysed by 3-oxoacyl-[acyl-carrier-protein] synthase I: fabB; 3-oxoacyl-[acyl-carrier-protein] synthase II: fabF.
Step 14: 3-Oxodecanoyl-[acp] <=> (3R)-3-Hydroxydecanoyl-[acyl-carrier protein]. (3R)-3-Hydroxydecanoyl-[acyl-carrier protein] + NADP+ <=> 3-Oxodecanoyl-[acp] + NADPH (R04534, EC 1.1.1.100). Catalysed by 3-oxoacyl-[acyl-carrier protein] reductase: GTN27_05595.
Step 15: (3R)-3-Hydroxydecanoyl-[acyl-carrier protein] <=> trans-Dec-2-enoyl-[acp]. (3R)-3-Hydroxydecanoyl-[acyl-carrier protein] <=> trans-Dec-2-enoyl-[acp] + H2O (R04535, EC 4.2.1.59). Catalysed by 3-hydroxyacyl-[acyl-carrier protein] dehydratase / trans-2-decenoyl-[acyl-carrier protein] isomerase: fabA; 3-hydroxyacyl-[acyl-carrier-protein] dehydratase: fabZ.
Step 16: trans-Dec-2-enoyl-[acp] <=> Decanoyl-[acp]. Decanoyl-[acp] + NAD+ <=> trans-Dec-2-enoyl-[acp] + NADH + H+ (R04961, EC 1.3.1.9). Catalysed by enoyl-[acyl-carrier protein] reductase I: fabI. Alternatively: Decanoyl-[acp] + NADP+ <=> trans-Dec-2-enoyl-[acp] + NADPH + H+ (R04962, EC 1.3.1.10). Catalysed by enoyl-[acyl-carrier protein] reductase I: fabI.
Step 17: Decanoyl-[acp] + Malonyl-[acyl-carrier protein] => 3-Oxododecanoyl-[acp]. Decanoyl-[acp] + Malonyl-[acyl-carrier protein] <=> 3-Oxododecanoyl-[acp] + CO2 + Acyl-carrier protein (R04963, EC 2.3.1.179, 2.3.1.41). Catalysed by 3-oxoacyl-[acyl-carrier-protein] synthase I: fabB; 3-oxoacyl-[acyl-carrier-protein] synthase II: fabF.
Step 18: 3-Oxododecanoyl-[acp] <=> (3R)-3-Hydroxydodecanoyl-[acyl-carrier protein]. (3R)-3-Hydroxydodecanoyl-[acyl-carrier protein] + NADP+ <=> 3-Oxododecanoyl-[acp] + NADPH + H+ (R04964, EC 1.1.1.100). Catalysed by 3-oxoacyl-[acyl-carrier protein] reductase: GTN27_05595.
Step 19: (3R)-3-Hydroxydodecanoyl-[acyl-carrier protein] <=> trans-Dodec-2-enoyl-[acp]. (3R)-3-Hydroxydodecanoyl-[acyl-carrier protein] <=> trans-Dodec-2-enoyl-[acp] + H2O (R04965, EC 4.2.1.59). Catalysed by 3-hydroxyacyl-[acyl-carrier protein] dehydratase / trans-2-decenoyl-[acyl-carrier protein] isomerase: fabA; 3-hydroxyacyl-[acyl-carrier-protein] dehydratase: fabZ.
Step 20: trans-Dodec-2-enoyl-[acp] <=> Dodecanoyl-[acyl-carrier protein]. Dodecanoyl-[acyl-carrier protein] + NAD+ <=> trans-Dodec-2-enoyl-[acp] + NADH + H+ (R04724, EC 1.3.1.9). Catalysed by enoyl-[acyl-carrier protein] reductase I: fabI. Alternatively: Dodecanoyl-[acyl-carrier protein] + NADP+ <=> trans-Dodec-2-enoyl-[acp] + NADPH + H+ (R04725, EC 1.3.1.10). Catalysed by enoyl-[acyl-carrier protein] reductase I: fabI.
Step 21: Dodecanoyl-[acyl-carrier protein] + Malonyl-[acyl-carrier protein] => 3-Oxotetradecanoyl-[acp]. Dodecanoyl-[acyl-carrier protein] + Malonyl-[acyl-carrier protein] <=> 3-Oxotetradecanoyl-[acp] + CO2 + Acyl-carrier protein (R04726, EC 2.3.1.179, 2.3.1.41). Catalysed by 3-oxoacyl-[acyl-carrier-protein] synthase I: fabB; 3-oxoacyl-[acyl-carrier-protein] synthase II: fabF.
Step 22: 3-Oxotetradecanoyl-[acp] <=> (3R)-3-Hydroxytetradecanoyl-[acyl-carrier protein]. (3R)-3-Hydroxytetradecanoyl-[acyl-carrier protein] + NADP+ <=> 3-Oxotetradecanoyl-[acp] + NADPH + H+ (R04566, EC 1.1.1.100). Catalysed by 3-oxoacyl-[acyl-carrier protein] reductase: GTN27_05595.
Step 23: (3R)-3-Hydroxytetradecanoyl-[acyl-carrier protein] <=> trans-Tetradec-2-enoyl-[acp]. (3R)-3-Hydroxytetradecanoyl-[acyl-carrier protein] <=> trans-Tetradec-2-enoyl-[acp] + H2O (R04568, EC 4.2.1.59). Catalysed by 3-hydroxyacyl-[acyl-carrier protein] dehydratase / trans-2-decenoyl-[acyl-carrier protein] isomerase: fabA; 3-hydroxyacyl-[acyl-carrier-protein] dehydratase: fabZ.
Step 24: trans-Tetradec-2-enoyl-[acp] <=> Tetradecanoyl-[acp]. Tetradecanoyl-[acp] + NAD+ <=> trans-Tetradec-2-enoyl-[acp] + NADH + H+ (R04966, EC 1.3.1.9). Catalysed by enoyl-[acyl-carrier protein] reductase I: fabI. Alternatively: Tetradecanoyl-[acp] + NADP+ <=> trans-Tetradec-2-enoyl-[acp] + NADPH + H+ (R04967, EC 1.3.1.10). Catalysed by enoyl-[acyl-carrier protein] reductase I: fabI.
Step 25: Tetradecanoyl-[acp] + Malonyl-[acyl-carrier protein] => 3-Oxohexadecanoyl-[acp]. Tetradecanoyl-[acp] + Malonyl-[acyl-carrier protein] <=> 3-Oxohexadecanoyl-[acp] + CO2 + Acyl-carrier protein (R04968, EC 2.3.1.179, 2.3.1.41). Catalysed by 3-oxoacyl-[acyl-carrier-protein] synthase I: fabB; 3-oxoacyl-[acyl-carrier-protein] synthase II: fabF.
Step 26: 3-Oxohexadecanoyl-[acp] <=> (3R)-3-Hydroxypalmitoyl-[acyl-carrier protein]. (3R)-3-Hydroxypalmitoyl-[acyl-carrier protein] + NADP+ <=> 3-Oxohexadecanoyl-[acp] + NADPH + H+ (R04543, EC 1.1.1.100). Catalysed by 3-oxoacyl-[acyl-carrier protein] reductase: GTN27_05595.
Step 27: (3R)-3-Hydroxypalmitoyl-[acyl-carrier protein] <=> trans-Hexadec-2-enoyl-[acp]. (3R)-3-Hydroxypalmitoyl-[acyl-carrier protein] <=> trans-Hexadec-2-enoyl-[acp] + H2O (R04544, EC 4.2.1.59). Catalysed by 3-hydroxyacyl-[acyl-carrier protein] dehydratase / trans-2-decenoyl-[acyl-carrier protein] isomerase: fabA; 3-hydroxyacyl-[acyl-carrier-protein] dehydratase: fabZ.
Step 28: trans-Hexadec-2-enoyl-[acp] <=> Hexadecanoyl-[acp]. Hexadecanoyl-[acp] + NAD+ <=> trans-Hexadec-2-enoyl-[acp] + NADH + H+ (R04969, EC 1.3.1.9). Catalysed by enoyl-[acyl-carrier protein] reductase I: fabI. Alternatively: Hexadecanoyl-[acp] + NADP+ <=> trans-Hexadec-2-enoyl-[acp] + NADPH + H+ (R04970, EC 1.3.1.10). Catalysed by enoyl-[acyl-carrier protein] reductase I: fabI.

Further reactions:
* Acetyl-CoA <=> Malonyl-CoA. ATP + Acetyl-CoA + HCO3- <=> ADP + Orthophosphate + Malonyl-CoA (R00742, EC 6.4.1.2). Catalysed by acetyl-CoA carboxylase, biotin carboxylase subunit: accC (GTN27_05335).
* Malonyl-CoA => Malonyl-[acyl-carrier protein]. Malonyl-CoA + Acyl-carrier protein <=> CoA + Malonyl-[acyl-carrier protein] (R01626, EC 2.3.1.39). Catalysed by [acyl-carrier-protein] S-malonyltransferase: fabD (GTN27_02595).
* Hexadecanoic acid => Palmitoyl-CoA. ATP + Hexadecanoic acid + CoA <=> AMP + Palmitoyl-CoA + Diphosphate (R01280, EC 6.2.1.3). Catalysed by long-chain-fatty-acid---CoA ligase: GTN27_01625.
* Acyl-[acyl-carrier protein] + Malonyl-[acyl-carrier protein] => 3-Oxoacyl-[acyl-carrier protein]. Acyl-[acyl-carrier protein] + Malonyl-[acyl-carrier protein] <=> 3-Oxoacyl-[acyl-carrier protein] + CO2 + Acyl-carrier protein (R02768, EC 2.3.1.179, 2.3.1.41). Catalysed by 3-oxoacyl-[acyl-carrier-protein] synthase I: fabB; 3-oxoacyl-[acyl-carrier-protein] synthase II: fabF.
* 3-Oxoacyl-[acyl-carrier protein] <=> (3R)-3-Hydroxyacyl-[acyl-carrier protein]. (3R)-3-Hydroxyacyl-[acyl-carrier protein] + NADP+ <=> 3-Oxoacyl-[acyl-carrier protein] + NADPH + H+ (R02767, EC 1.1.1.100). Catalysed by 3-oxoacyl-[acyl-carrier protein] reductase: GTN27_05595.
* (3R)-3-Hydroxyacyl-[acyl-carrier protein] <=> trans-2,3-Dehydroacyl-[acyl-carrier protein]. (3R)-3-Hydroxyacyl-[acyl-carrier protein] <=> trans-2,3-Dehydroacyl-[acyl-carrier protein] + H2O (R10208, EC 4.2.1.59). Catalysed by 3-hydroxyacyl-[acyl-carrier protein] dehydratase / trans-2-decenoyl-[acyl-carrier protein] isomerase: fabA; 3-hydroxyacyl-[acyl-carrier-protein] dehydratase: fabZ.
* trans-2,3-Dehydroacyl-[acyl-carrier protein] <=> Acyl-[acyl-carrier protein]. Acyl-[acyl-carrier protein] + NAD+ <=> trans-2,3-Dehydroacyl-[acyl-carrier protein] + NADH + H+ (R01403, EC 1.3.1.9). Catalysed by enoyl-[acyl-carrier protein] reductase I: fabI.
* trans-2,3-Dehydroacyl-[acyl-carrier protein] <=> Acyl-[acyl-carrier protein]. Acyl-[acyl-carrier protein] + NADP+ <=> trans-2,3-Dehydroacyl-[acyl-carrier protein] + NADPH + H+ (R01404, EC 1.3.1.10). Catalysed by enoyl-[acyl-carrier protein] reductase I: fabI.
* Hexadecanoyl-[acp] + Malonyl-[acyl-carrier protein] => 3-Oxostearoyl-[acp]. Hexadecanoyl-[acp] + Malonyl-[acyl-carrier protein] <=> 3-Oxostearoyl-[acp] + Acyl-carrier protein + CO2 (R07762, EC 2.3.1.179, 2.3.1.41). Catalysed by 3-oxoacyl-[acyl-carrier-protein] synthase I: fabB; 3-oxoacyl-[acyl-carrier-protein] synthase II: fabF.
* 3-Oxostearoyl-[acp] <=> (3R)-3-Hydroxyoctadecanoyl-[acyl-carrier protein]. 3-Oxostearoyl-[acp] + NADPH + H+ <=> (3R)-3-Hydroxyoctadecanoyl-[acyl-carrier protein] + NADP+ (R07763, EC 1.1.1.100). Catalysed by 3-oxoacyl-[acyl-carrier protein] reductase: GTN27_05595.
* (3R)-3-Hydroxyoctadecanoyl-[acyl-carrier protein] <=> (2E)-Octadecenoyl-[acp]. (3R)-3-Hydroxyoctadecanoyl-[acyl-carrier protein] <=> (2E)-Octadecenoyl-[acp] + H2O (R07764, EC 2.3.1.-, 4.2.1.-). Catalysed by 3-hydroxyacyl-[acyl-carrier-protein] dehydratase: fabZ.
* (2E)-Octadecenoyl-[acp] <=> Octadecanoyl-[acyl-carrier protein]. (2E)-Octadecenoyl-[acp] + NADH + H+ <=> Octadecanoyl-[acyl-carrier protein] + NAD+ (R07765, EC 1.3.1.9). Catalysed by enoyl-[acyl-carrier protein] reductase I: fabI.
* trans-Dec-2-enoyl-[acp] <=> cis-Dec-3-enoyl-[acp] (R07639, EC 5.3.3.14). Catalysed by 3-hydroxyacyl-[acyl-carrier protein] dehydratase / trans-2-decenoyl-[acyl-carrier protein] isomerase: fabA.
* Long-chain fatty acid => Long-chain acyl-CoA. ATP + Long-chain fatty acid + CoA <=> AMP + Diphosphate + Long-chain acyl-CoA (R00390, EC 6.2.1.3). Catalysed by long-chain-fatty-acid---CoA ligase: GTN27_01625.

Name of this pathway: Fatty acid biosynthesis - Ochrobactrum sp. EEELCW01
KEGG pathway ocl00061
Class: Metabolism > Lipid metabolism

Modules complete in this genome:
* beta-Oxidation, acyl-CoA synthesis (M00086)
* Fatty acid biosynthesis, elongation (M00083)
